Lactobacillus collinoides DSM 20515 = JCM 1123 (Tjmoutinho/Lactobacillus): D-Glutamine and D-glutamate metabolism
Organism: Secundilactobacillus collinoides DSM 20515 = JCM 1123
3 reactions and 4 genes.
The model file names no subsystems; reactions are grouped by the subsystem or pathway that their identifiers have in BiGG, VMH, KEGG or MetaCyc, so a group may be only a fragment of its pathway.

1. glutamate racemase (rxn00193_c), EC 5.1.1.3
   L-Glutamate ⇌ D-Glutamate  (cytosol)
   Genes: (1423733_._4_._peg_._2877 or 1423733_._4_._peg_._3456) or 1423733_._4_._peg_._1159

2. UDP-N-acetylmuramoyl-L-alanine:D-glutamate ligase(ADP-forming) (rxn02008_c), EC 6.3.2.9
   ATP + D-Glutamate + UDP-N-acetylmuramoyl-L-alanine → ADP + Phosphate + H+ + UDP-N-acetylmuramoyl-L-alanyl-D-glutamate  (cytosol)
   Genes: 1423733_._4_._peg_._2237

3. UDP-N-acetylmuramate:L-alanine ligase (ADP-forming) (rxn02286_c), EC 6.3.2.8
   ATP + L-Alanine + UDP-MurNAc → ADP + Phosphate + H+ + UDP-N-acetylmuramoyl-L-alanine  (cytosol)

Genes: 1423733_._4_._peg_._2237, 1423733_._4_._peg_._2877, 1423733_._4_._peg_._3456, 1423733_._4_._peg_._1159